Ubiquinone and other terpenoid-quinone biosynthesis in Saccharomyces cerevisiae S288C
Subsystem of The Consensus Genome-Scale Metabolic Model of Yeast (hongzhonglu/digital_cell_course), a genome-scale metabolic model of Saccharomyces cerevisiae S288C. It holds 3 reactions.

1. 4-hydroxybenzoate formation (r_0070)
   4-hydroxybenzoyl-CoA + H2O => 4-hydroxybenzoate + coenzyme A + H+  (mitochondrion)
   Evidence: PMID 11583838

2. geranylgeranyltranstransferase (r_0461)
   geranylgeranyl diphosphate + isopentenyl diphosphate => diphosphate + pentaprenyl diphosphate  (cytoplasm)
   Evidence: PMID 15792955

3. chorismate pyruvate lyase (r_1685)
   chorismate => 4-hydroxybenzoate + pyruvate  (cytoplasm)